Cardiolipin Biosynthesis CL(18:0/18:1(11Z)/20:4(5Z,8Z,11Z,14Z)/18:1(11Z)) (SMP0078333, PW079349)

Organism: Bos taurus
Category: Metabolite Pathway / Metabolic
Propagated by homology from SMP0028135

Summary:
Cardiolipin (CL) is an important component of the inner mitochondrial membrane where it constitutes about 20% of the total lipid composition. It is essential for the optimal function of numerous enzymes that are involved in mitochondrial energy metabolism. (Wikipedia) Cardiolipin biosynthesis occurs mainly in the mitochondria, but there also exists an alternative synthesis route for CDP-diacylglycerol that takes place in the endoplasmic reticulum. This second route may supplement this pathway. All membrane-localized enzymes are coloured dark green in the image. First, dihydroxyacetone phosphate (or glycerone phosphate) from glycolysis is used by the cytosolic enzyme glycerol-3-phosphate dehydrogenase [NAD(+)] to synthesize sn-glycerol 3-phosphate. Second, the mitochondrial outer membrane enzyme glycerol-3-phosphate acyltransferase esterifies an acyl-group to the sn-1 position of sn-glycerol 3-phosphate to form 1-acyl-sn-glycerol 3-phosphate (lysophosphatidic acid or LPA). Third, the enzyme 1-acyl-sn-glycerol-3-phosphate acyltransferase converts LPA into phosphatidic acid (PA or 1,2-diacyl-sn-glycerol 3-phosphate) by esterifying an acyl-group to the sn-2 position of the glycerol backbone. PA is then transferred to the inner mitochondrial membrane to continue cardiolipin synthesis. Fourth, magnesium-dependent phosphatidate cytidylyltransferase catalyzes the conversion of PA into CDP-diacylglycerol. Fifth, CDP-diacylglycerol--glycerol-3-phosphate 3-phosphatidyltransferase synthesizes phosphatidylglycerophosphate (PGP). Sixth, phosphatidylglycerophosphatase and protein-tyrosine phosphatase dephosphorylates PGP to form phosphatidylglycerol (PG). Last, cardiolipin synthase catalyzes the synthesis of cardiolipin by transferring a phosphatidyl group from a second CDP-diacylglycerol to PG. It requires a divalent metal cation cofactor.

Proteins:
Glycerol-3-phosphate dehydrogenase [NAD(+)], cytoplasmic (GPD1, Q5EA88); Phosphatidate cytidylyltransferase 2 (CDS2, A0JNC1); Dihydroxyacetone phosphate acyltransferase (GNPAT, A4IF87); CDP-diacylglycerol--glycerol-3-phosphate 3-phosphatidyltransferase, mitochondrial (PGS1, Q2KJ28); CRLS1 protein (CRLS1, A5PJS7); Protein tyrosine phosphatase, mitochondrial 1 (PTPMT1, Q2NKZ7); 1-acyl-sn-glycerol-3-phosphate acyltransferase delta (AGPAT4, Q5E9R2)

Metabolites:
CDP-DG(18:0/18:1(11Z)); CDP-DG(20:4(5Z,8Z,11Z,14Z)/18:1(11Z)); CL(18:0/18:1(11Z)/20:4(5Z,8Z,11Z,14Z)/18:1(11Z)); Coenzyme A; Cytidine monophosphate; Cytidine triphosphate; Dihydroxyacetone phosphate; Glycerol 3-phosphate; Hydrogen Ion; LPA(18:0/0:0); NAD; NADH; PA(18:0/18:1(11Z)); PG(18:0/18:1(11Z)); PGP(18:0/18:1(11Z)); Phosphate; Pyrophosphate; Stearoyl-CoA; Water; cis-Vaccenoyl-CoA

Reactions and transport:
1. NADH + Dihydroxyacetone phosphate + Hydrogen Ion => NAD + Glycerol 3-phosphate; catalysed by Glycerol-3-phosphate dehydrogenase [NAD(+)], cytoplasmic (GPD1)
2. Stearoyl-CoA + Glycerol 3-phosphate => Coenzyme A + LPA(18:0/0:0); catalysed by Dihydroxyacetone phosphate acyltransferase (GNPAT)
3. LPA(18:0/0:0) + cis-Vaccenoyl-CoA => Coenzyme A + PA(18:0/18:1(11Z)); catalysed by 1-acyl-sn-glycerol-3-phosphate acyltransferase delta (AGPAT4)
4. Transport: PA(18:0/18:1(11Z)) [Mitochondrial Outer Membrane] => PA(18:0/18:1(11Z)) [Mitochondrial Inner Membrane]
5. Cytidine triphosphate + PA(18:0/18:1(11Z)) => CDP-DG(18:0/18:1(11Z)) + Pyrophosphate; catalysed by Phosphatidate cytidylyltransferase 2 (CDS2); EC 2.7.7.41
6. CDP-DG(18:0/18:1(11Z)) + Glycerol 3-phosphate => Cytidine monophosphate + PGP(18:0/18:1(11Z)); catalysed by CDP-diacylglycerol--glycerol-3-phosphate 3-phosphatidyltransferase, mitochondrial (PGS1); EC 2.7.8.5
7. Water + PGP(18:0/18:1(11Z)) => PG(18:0/18:1(11Z)) + Phosphate; catalysed by Protein tyrosine phosphatase, mitochondrial 1 (PTPMT1)
8. CDP-DG(20:4(5Z,8Z,11Z,14Z)/18:1(11Z)) + PG(18:0/18:1(11Z)) => Cytidine monophosphate + CL(18:0/18:1(11Z)/20:4(5Z,8Z,11Z,14Z)/18:1(11Z)); catalysed by CRLS1 protein (CRLS1)

Linked pathways:
Glycolysis via Dihydroxyacetone phosphate

References:
PMID 22409430, PMID 16305752, PMID 19393038